De Novo Triacylglycerol Biosynthesis TG(18:0/22:6(4Z,7Z,10Z,13Z,16Z,19Z)/20:0) (SMP0152528)

Organism: Bos taurus
Category: Metabolite Pathway / Metabolic
Propagated by homology from SMP0018840

Summary
A triglyceride (TG, triacylglycerol, TAG, or triacylglyceride) is an ester derived from glycerol and three fatty acids. Triglycerides are the main constituents of body fat in humans and other animals, as well as vegetable fat. They are also present in the blood to enable the bidirectional transference of adipose fat and blood glucose from the liver, and are a major component of human skin oils. (Wikipedia) De novo biosynthesis of triglycerides is also known as the phosphatidic acid pathway, and it is mainly associated with the liver and adipose tissue. All membrane-localized enzymes are coloured dark green in the image. First, dihydroxyacetone phosphate (or glycerone phosphate) from glycolysis is used by the cytosolic enzyme glycerol-3-phosphate dehydrogenase [NAD(+)] to synthesize sn-glycerol 3-phosphate. Second, the mitochondrial outer membrane enzyme glycerol-3-phosphate acyltransferase esterifies an acyl-group to the sn-1 position of sn-glycerol 3-phosphate to form 1-acyl-sn-glycerol 3-phosphate (lysophosphatidic acid or LPA). The next three steps are localized to the endoplasmic reticulum membrane. The enzyme 1-acyl-sn-glycerol-3-phosphate acyltransferase converts LPA into phosphatidic acid (1,2-diacyl-sn-glycerol 3-phosphate) by esterifying an acyl-group to the sn-2 position of the glycerol backbone. Next, magnesium-dependent phosphatidate phosphatase catalyzes the conversion of phosphatidic acid into diacylglycerol. Last, the enzyme diacylglycerol O-acyltransferase synthesizes triacylglycerol from diacylglycerol and a fatty acyl-CoA.

Reactions among these elements
1. Dihydroxyacetone phosphate + NADH => Glycerol 3-phosphate + NAD; catalysed by Glycerol-3-phosphate dehydrogenase [NAD(+)], cytoplasmic (GPD1)
2. Stearoyl-CoA + Glycerol 3-phosphate => Coenzyme A + LysoPA(18:0/0:0); catalysed by Glycerol-3-phosphate acyltransferase (GNPAT), glycerol-3-phosphate acyltransferase
3. LysoPA(18:0/0:0) + Docosahexaenoyl-CoA => Coenzyme A + PA(18:0/22:6(4Z,7Z,10Z,13Z,16Z,19Z)); catalysed by 1-Acyl-sn-glycerol-3-phosphate acyltransferase (AGPAT1)
4. PA(18:0/22:6(4Z,7Z,10Z,13Z,16Z,19Z)) + Water => DG(18:0/22:6(4Z,7Z,10Z,13Z,16Z,19Z)/0:0) + Phosphate; catalysed by Phosphatidate phosphatase
5. DG(18:0/22:6(4Z,7Z,10Z,13Z,16Z,19Z)/0:0) + Eicosanoyl-CoA => TG(18:0/22:6(4Z,7Z,10Z,13Z,16Z,19Z)/20:0) + Coenzyme A; catalysed by Diacylglycerol O-acyltransferase

Proteins
Glycerol-3-phosphate dehydrogenase [NAD(+)], cytoplasmic (GPD1, Q5EA88)

Metabolites
Coenzyme A; DG(18:0/22:6(4Z,7Z,10Z,13Z,16Z,19Z)/0:0); Dihydroxyacetone phosphate; Docosahexaenoyl-CoA; Eicosanoyl-CoA; Glycerol 3-phosphate; Hydrogen Ion; LysoPA(18:0/0:0); NAD; NADH; PA(18:0/22:6(4Z,7Z,10Z,13Z,16Z,19Z)); Phosphate; Stearoyl-CoA; TG(18:0/22:6(4Z,7Z,10Z,13Z,16Z,19Z)/20:0); Water

References
PMID 16305752, PMID 16276094, PMID 11860120, PMID 19393038, PMID 11827942, PMID 12077321